One subsystem of 698959.3 (emmamglass/Gardnerella_Pangenome), a genome-scale metabolic model of Gardnerella pickettii 00703C2mash: 4 reactions and 4 genes.
The model file names no subsystems; reactions are grouped by the subsystem or pathway that their identifiers have in BiGG, VMH, KEGG or MetaCyc, so a group may be only a fragment of its pathway.
The model names genes by KEGG entries, such as ptt:VY86_02615. These are probably homologs, not this organism's own genes.

reaction | equation | compartment | EC | gene rule | PMID
Glyoxalase Ii | (R)-S-Lactoylglutathione + H2O ⇌ GSH + D-Lactate + H+ | cytosol | 3.1.2.6 | ptt:VY86_02615 | -
Pyruvate Formate Lyase | CoA + Pyruvate ⇌ Acetyl-CoA + Formate | cytosol | 2.3.1.54 | gvg:HMPREF0421_20633 | -
NTP:pyruvate O2-phosphotransferase | NTP + Pyruvate ⇌ NDP + Phosphoenolpyruvate + H+ | cytosol | 2.7.1.40 | gvg:HMPREF0421_20976 | -
Phosphoenolpyruvate Carboxylase | H2O + CO2 + Phosphoenolpyruvate ⇌ Oxaloacetate + Phosphate + H+ | cytosol | 4.1.1.31 | gvh:HMPREF9231_0029 | -

Genes: gvh:HMPREF9231_0029, ptt:VY86_02615, gvg:HMPREF0421_20633, gvg:HMPREF0421_20976

Subsystem: Pyruvate metabolism